One subsystem of EMBL GEMs Bifidobacterium thermophilum JCM 1207, a genome-scale metabolic model of Bifidobacterium thermophilum JCM 1207: 18 reactions and 11 genes.
The model file names no subsystems; reactions are grouped by the subsystem or pathway that their identifiers have in BiGG, VMH, KEGG or MetaCyc, so a group may be only a fragment of its pathway.

1. Homoserine O trans acetylase, EC 2.3.1.31
   Acetyl-CoA + L-Homoserine ⇌ CoA + O Acetyl L homoserine  (cytosol)
   Genes: WP_044280159.1 or WP_044280823.1

2. O acetylhomoserine  thiol  lyase, EC 2.5.1.49
   Hydrogen sulfide + O Acetyl L homoserine → Acetate + H+ + L-Homocysteine  (cytosol)
   Genes: WP_044280159.1 or WP_044280308.1 or WP_081885594.1

3. Cystathionine beta synthase, EC 4.2.1.22
   L-Homocysteine + L-Serine → L-Cystathionine + H2O  (cytosol)
   Genes: WP_044279509.1

4. Cystathionine g lyase, EC 4.4.1.1
   L-Cystathionine + H2O → 2-Oxobutanoate + L-Cysteine + Ammonium  (cytosol)
   Genes: WP_044280308.1

5. Metb1, EC 2.5.1.48
   L-Cysteine + O Acetyl L homoserine → Acetate + L-Cystathionine + H+  (cytosol)
   Genes: WP_044280308.1

6. Cystathionine b-lyase, EC 4.4.1.8
   L-Cystathionine + H2O → L-Homocysteine + Ammonium + Pyruvate  (cytosol)
   Genes: WP_044280308.1 or WP_044280718.1 or WP_081885594.1

7. Homocysteine Methyltransferase, EC 2.1.1.10
   L-Homocysteine + S-Methyl-L-methionine → H+ + 2 L-Methionine  (cytosol)

8. Methionine adenosyltransferase, EC 2.5.1.6
   ATP + H2O + L-Methionine → S-Adenosyl-L-methionine + Phosphate + Diphosphate  (cytosol)
   Genes: WP_044279428.1

9. Cytosine 5 methyltransferase, EC 2.1.1.37
   S-Adenosyl-L-methionine + Cytosine ⇌ S-Adenosyl-L-homocysteine + H+ + 5-Methylcytosine  (cytosol)

10. S-adenosylhomocysteine nucleosidase, EC 3.2.2.9
   S-Adenosyl-L-homocysteine + H2O → Adenine + S-Ribosyl-L-homocysteine  (cytosol)
   Genes: WP_044279697.1 or WP_044280470.1

11. S-ribosylhomocysteine cleavage enzyme, EC 4.4.1.21
   S-Ribosyl-L-homocysteine → 4,5-dihydroxy-2,3-pentanedione + L-Homocysteine  (cytosol)
   Genes: WP_044279504.1

12. 4,5-dihydroxy-2,3-pentanedione cyclization (spontaneous)
   4,5-dihydroxy-2,3-pentanedione → H2O + 4-hydroxy-5-methyl-3(2H)-furanone  (cytosol)
   Genes: none (spontaneous)

13. Methionine synthase, EC 2.1.1.13
   5-Methyltetrahydrofolate + L-Homocysteine → H+ + L-Methionine + 5,6,7,8-Tetrahydrofolate  (cytosol)
   Genes: WP_044279832.1

14. METS, EC 2.1.1.13
   5-Methyltetrahydrofolate + L-Homocysteine → L-Methionine + 5,6,7,8-Tetrahydrofolate  (cytosol)
   Genes: WP_044279832.1

15. O-succinylhomoserine lyase (L-cysteine), EC 2.5.1.48
   L-Cysteine + O-Succinyl-L-homoserine → L-Cystathionine + H+ + Succinate  (cytosol)
   Genes: WP_044280159.1 or WP_044280308.1

16. Homoserine O-succinyltransferase, EC 2.3.1.46
   L-Homoserine + Succinyl-CoA → CoA + O-Succinyl-L-homoserine  (cytosol)
   Genes: WP_044280823.1

17. O-succinylhomoserine lyase (H2S), EC 2.5.1.48
   Hydrogen sulfide + O-Succinyl-L-homoserine → H+ + L-Homocysteine + Succinate  (cytosol)
   Genes: WP_044280159.1 or WP_044280308.1

18. O succinylhomoserine lyase  elimination   reversible, EC 4.2.99.9
   H2O + O-Succinyl-L-homoserine → 2-Oxobutanoate + H+ + Ammonium + Succinate  (cytosol)
   Genes: WP_044280308.1

Genes: WP_044279697.1, WP_044280470.1, WP_044280159.1, WP_044280308.1, WP_081885594.1, WP_044280718.1, WP_044279509.1, WP_044280823.1, WP_044279428.1, WP_044279832.1, WP_044279504.1

Subsystem: Methionine Metabolism